GCA_036503815.1 (dienerlab/2026_strain_course): L-isoleucine biosynthesis III
Organism: an organism or community that the file does not name
24 reactions and 16 genes.

- L-threo-3-Methylaspartate ⇌ L-Glutamate in the cytosol. L-threo-3-Methylaspartate carboxy-aminomethylmutase (EC 5.4.99.1), encoded by AP027764_1_3097 and AP027764_1_3099. KEGG R00262; MetaNetX MNXR106441.
- 2-Oxoglutarate + L-Leucine ⇌ L-Glutamate + 4MOP in the cytosol. L-Leucine:2-oxoglutarate aminotransferase (EC 2.6.1.6, 2.6.1.42), encoded by AP027764_1_2898 or AP027764_1_4208 or AP027764_1_4494. KEGG R01090; MetaNetX MNXR96229.
- 2-Oxoglutarate + L-Valine ⇌ L-Glutamate + 3-Methyl-2-oxobutanoate in the cytosol. L-Valine:2-oxoglutarate aminotransferase (EC 2.6.1.6, 2.6.1.42), encoded by AP027764_1_2898 or AP027764_1_4208 or AP027764_1_4494. KEGG R01214; MetaNetX MNXR96230.
- 2-Oxoglutarate + L-Isoleucine ⇌ L-Glutamate + 3MOP in the cytosol. L-Isoleucine:2-oxoglutarate aminotransferase (EC 2.6.1.6, 2.6.1.42), encoded by AP027764_1_2898 or AP027764_1_4208 or AP027764_1_4494. KEGG R02199; MetaNetX MNXR96228.
- 2-Oxoglutarate + L-threo-3-Methylaspartate ⇌ L-Glutamate + Methyloxaloacetate in the cytosol. rxn02976, no gene assigned. KEGG R04269; MetaNetX MNXR108773.
- H+ + Methyloxaloacetate → CO2 + 2-Oxobutyrate in the cytosol. methyloxaloacetate carboxy-lyase (2-oxobutanoate-forming) (EC 4.1.1.112), encoded by AP027764_1_2028. KEGG R00995; MetaNetX MNXR106780.
- 2-Hydroxyethyl-ThPP + 2-Oxobutyrate ⇌ TPP + 2-Aceto-2-hydroxybutanoate in the cytosol. (S)-2-Aceto-2-hydroxybutanoate pyruvate-lyase (carboxylating) (EC 2.2.1.6), encoded by (AP027764_1_1433 or AP027764_1_2954 or AP027764_1_32 or AP027764_1_3300 or AP027764_1_3743 or AP027764_1_4496) and AP027764_1_3742.
- H+ + Pyruvate + TPP → CO2 + 2-Hydroxyethyl-ThPP in the cytosol. pyruvate:thiamin diphosphate acetaldehydetransferase (decarboxylating) (EC 2.2.1.6), encoded by (AP027764_1_1433 or AP027764_1_2954 or AP027764_1_32 or AP027764_1_3300 or AP027764_1_3743 or AP027764_1_4496) and AP027764_1_3742. KEGG R00014; MetaNetX MNXR102428.
- ALCTT + TPP ⇌ Pyruvate + 2-Hydroxyethyl-ThPP in the cytosol. 2-Acetolactate pyruvate-lyase (carboxylating) (EC 2.2.1.6), encoded by (AP027764_1_1433 or AP027764_1_2954 or AP027764_1_32 or AP027764_1_3300 or AP027764_1_3743 or AP027764_1_4496) and AP027764_1_3742. KEGG R03050; MetaNetX MNXR107912.
- H+ + 2 Pyruvate → CO2 + ALCTT in the cytosol. pyruvate:pyruvate acetaldehydetransferase (decarboxylating) (EC 2.2.1.6), encoded by (AP027764_1_1433 or AP027764_1_2954 or AP027764_1_32 or AP027764_1_3300 or AP027764_1_3743 or AP027764_1_4496) and AP027764_1_3742. KEGG R00006; MetaNetX MNXR106335.
- H+ + ALCTT + NADPH → NADP + 2,3-Dihydroxy-isovalerate in the cytosol. 2,3-Dihydroxy-3-methylbutanoate:NADP+ oxidoreductase (isomerizing) (EC 1.1.1.86), encoded by AP027764_1_4487. KEGG R03051; MetaNetX MNXR107913.
- 2,3-Dihydroxy-isovalerate → H2O + 3-Methyl-2-oxobutanoate in the cytosol. 2,3-Dihydroxy-3-methylbutanoate hydro-lyase (EC 4.2.1.9), encoded by AP027764_1_2027 or AP027764_1_4493. KEGG R01209; MetaNetX MNXR106867.
- NADP + 2,3-Dihydroxy-isovalerate ⇌ H+ + NADPH + 2-Oxo-3-hydroxyisovalerate in the cytosol. (R)-2,3-Dihydroxy-3-methylbutanoate:NADP+ oxidoreductase (isomerizing) (EC 1.1.1.86), encoded by AP027764_1_4487.
- (2S)-2-hydroxy-2-methyl-3-oxobutanoate ⇌ 2-Oxo-3-hydroxyisovalerate in the cytosol. (S)-2-Acetolactate methylmutase (EC 1.1.1.86), encoded by AP027764_1_4487.
- H+ + Pyruvate + 2-Oxobutyrate → CO2 + 2-Aceto-2-hydroxybutanoate in the cytosol. pyruvate:2-oxobutanoate acetaldehydetransferase (decarboxylating) (EC 2.2.1.6), encoded by (AP027764_1_1433 or AP027764_1_2954 or AP027764_1_32 or AP027764_1_3300 or AP027764_1_3743 or AP027764_1_4496) and AP027764_1_3742.
- 2-Aceto-2-hydroxybutanoate ⇌ (R)-3-Hydroxy-3-methyl-2-oxopentanoate in the cytosol. (S)-2-Aceto-2-hydroxybutanoate:NADP+ oxidoreductase (isomerizing) (EC 1.1.1.86), encoded by AP027764_1_4487.
- NADP + 2,3-Dihydroxy-3-methylvalerate ⇌ H+ + NADPH + (R)-3-Hydroxy-3-methyl-2-oxopentanoate in the cytosol. (R)-2,3-Dihydroxy-3-methylpentanoate:NADP+ oxidoreductase (isomerizing) (EC 1.1.1.86), encoded by AP027764_1_4487.
- H+ + NADPH + 2-Aceto-2-hydroxybutanoate ⇌ NADP + 2,3-Dihydroxy-3-methylvalerate in the cytosol. ketol-acid reductoisomerase (2-Acetolactate) (EC 1.1.1.86), encoded by AP027764_1_4487.
- 2,3-Dihydroxy-3-methylvalerate → H2O + 3MOP in the cytosol. (R)-2,3-Dihydroxy-3-methylpentanoate hydro-lyase (EC 4.2.1.9), encoded by AP027764_1_2027 or AP027764_1_4493.
- 2,3-Dihydroxy-3-methylvalerate → H2O + (R)-2-Oxo-3-methylpentanoate in the cytosol. dihydroxy-acid dehydratase (2,3-dihydroxy-3-methylpentanoate) (EC 4.2.1.9), encoded by AP027764_1_2027 or AP027764_1_4493.
- H+ + 2 Pyruvate → CO2 + (2S)-2-hydroxy-2-methyl-3-oxobutanoate in the cytosol. pyruvate:pyruvate acetaldehydetransferase (decarboxylating) (EC 2.2.1.6), encoded by (AP027764_1_1433 or AP027764_1_2954 or AP027764_1_32 or AP027764_1_3300 or AP027764_1_3743 or AP027764_1_4496) and AP027764_1_3742.
- NADP + (2R)-2,3-dihydroxy-3-methylbutanoate ⇌ H+ + NADPH + (2S)-2-hydroxy-2-methyl-3-oxobutanoate in the cytosol. (R)-2,3-Dihydroxy-3-methylbutanoate:NADP+ oxidoreductase (isomerizing) (EC 1.1.1.86), encoded by AP027764_1_4487.
- TPP + (2S)-2-hydroxy-2-methyl-3-oxobutanoate ⇌ Pyruvate + 2-Hydroxyethyl-ThPP in the cytosol. (S)-2-Acetolactate pyruvate-lyase (carboxylating) (EC 2.2.1.6), encoded by (AP027764_1_1433 or AP027764_1_2954 or AP027764_1_32 or AP027764_1_3300 or AP027764_1_3743 or AP027764_1_4496) and AP027764_1_3742.
- (2R)-2,3-dihydroxy-3-methylbutanoate → H2O + 3-Methyl-2-oxobutanoate in the cytosol. (R)-2,3-Dihydroxy-3-methylbutanoate hydro-lyase (EC 4.2.1.9), encoded by AP027764_1_2027 or AP027764_1_4493.